inulin degradation in an organism or community that the file does not name
Subsystem of GCA_030284685.1 (dienerlab/2026_strain_course), a genome-scale metabolic model of an organism or community that the file does not name. It holds 6 reactions and 1 gene.

- H2O + Melitose → D-Fructose + Melibiose in the cytosol. Raffinose fructohydrolase (EC 3.2.1.26, 3.2.1.48), encoded by JASUZV010000004_1_111.
- H2O + Stachyose → D-Fructose + Manninotriose in the cytosol. Stachyose fructohydrolase (EC 3.2.1.26, 3.2.1.48), encoded by JASUZV010000004_1_111.
- H2O + 6-Phosphosucrose → D-glucose-6-phosphate + D-Fructose in the cytosol. Sucrose 6-phosphate fructohydrolase (EC 3.2.1.26, 3.2.1.48), encoded by JASUZV010000004_1_111.
- H2O + Sucrose → ALPHA-D-GLUCOSE + FRUCTOSE in the cytosol. sucrose alpha-glucohydrolase (EC 3.2.1.26, 3.2.1.48), encoded by JASUZV010000004_1_111.
- H2O + 6-Phosphosucrose → 6-O-phosphonato-alpha-D-glucopyranose + FRUCTOSE in the cytosol. R06102 (EC 3.2.1.26, 3.2.1.48), encoded by JASUZV010000004_1_111.
- H2O + Sucrose → D-Fructose + ALPHA-D-GLUCOSE in the cytosol. sucrose alpha-glucohydrolase (EC 3.2.1.26, 3.2.1.48), encoded by JASUZV010000004_1_111.